Cardiolipin Biosynthesis CL(i-15:0/a-17:0/20:0/23:0) (PW374823)

Organism: Homo sapiens
Category: Metabolic

Summary
Cardiolipin (CL) is an important component of the inner mitochondrial membrane where it constitutes about 20% of the total lipid composition. It is essential for the optimal function of numerous enzymes that are involved in mitochondrial energy metabolism (Wikipedia). Cardiolipin biosynthesis occurs mainly in the mitochondria, but there also exists an alternative synthesis route for CDP-diacylglycerol that takes place in the endoplasmic reticulum. This second route may supplement this pathway. All membrane-localized enzymes are coloured dark green in the image. First, dihydroxyacetone phosphate (or glycerone phosphate) from glycolysis is used by the cytosolic enzyme glycerol-3-phosphate dehydrogenase [NAD(+)] to synthesize sn-glycerol 3-phosphate. Second, the mitochondrial outer membrane enzyme glycerol-3-phosphate acyltransferase esterifies an acyl-group to the sn-1 position of sn-glycerol 3-phosphate to form 1-acyl-sn-glycerol 3-phosphate (lysophosphatidic acid or LPA). Third, the enzyme 1-acyl-sn-glycerol-3-phosphate acyltransferase converts LPA into phosphatidic acid (PA or 1,2-diacyl-sn-glycerol 3-phosphate) by esterifying an acyl-group to the sn-2 position of the glycerol backbone. PA is then transferred to the inner mitochondrial membrane to continue cardiolipin synthesis. Fourth, magnesium-dependent phosphatidate cytidylyltransferase catalyzes the conversion of PA into CDP-diacylglycerol. Fifth, CDP-diacylglycerol--glycerol-3-phosphate 3-phosphatidyltransferase synthesizes phosphatidylglycerophosphate (PGP). Sixth, phosphatidylglycerophosphatase and protein-tyrosine phosphatase dephosphorylates PGP to form phosphatidylglycerol (PG). Last, cardiolipin synthase catalyzes the synthesis of cardiolipin by transferring a phosphatidyl group from a second CDP-diacylglycerol to PG. It requires a divalent metal cation cofactor.

Proteins
Glycerol-3-phosphate dehydrogenase [NAD(+)], cytoplasmic (GPD1, P21695); 1-Acyl-sn-glycerol-3-phosphate acyltransferase epsilon (AGPAT5, Q9NUQ2); Phosphatidate cytidylyltransferase 2 (CDS2, O95674); CDP-diacylglycerol--glycerol-3-phosphate 3-phosphatidyltransferase, mitochondrial (PGS1, Q32NB8); Phosphatidylglycerophosphatase and protein-tyrosine phosphatase 1 (PTPMT1, Q8WUK0); Cardiolipin synthase (CRLS1, Q9UJA2); Glycerol-3-phosphate acyltransferase

Genes in the diagram
GPAM

Metabolites
Anteisoheptadecanoyl-CoA; CDP-DG(i-15:0/a-17:0); Coenzyme A; Cytidine monophosphate; Cytidine triphosphate; Dihydroxyacetone phosphate; Glycerol 3-phosphate; Hydrogen Ion; Isopentadecanoyl-CoA; LysoPA(i-15:0/0:0); NAD; NADH; PG(16:0/16:0); Phosphate; Pyrophosphate; Water

Reactions among these elements
1. Dihydroxyacetone phosphate + NADH => Glycerol 3-phosphate + NAD; enzyme: Glycerol-3-phosphate dehydrogenase [NAD(+)], cytoplasmic (GPD1)
2. Isopentadecanoyl-CoA + Glycerol 3-phosphate => Coenzyme A + LysoPA(i-15:0/0:0); enzyme: Glycerol-3-phosphate acyltransferase

References
PMID 16678169, PMID 21173190, PMID 22409430, PMID 18238778, PMID 16460752